Purine catabolism in Escherichia coli KTE230
Subsystem of AGORA2 Escherichia coli KTE230, a genome-scale metabolic model of Escherichia coli KTE230, version 2.01. It holds 17 reactions and 29 genes.

- 5-amino-1-(5-phospho-D-ribosyl)imidazole-4-carboxylate + H+ => 5-amino-1-(5-phospho-D-ribosyl)imidazole + CO2 in the cytosol. 5aizc decarboxylase (EC 4.1.1.21), encoded by (A17Y_RS19800 and A17Y_RS19805) or A17Y_RS19805 or A17Y_RS19800. MetaNetX MNXR81638.
- 5-Hydroxyisourate + H2O <=> 5-Hydroxy-2-oxo-4-ureido-2,5-dihydro-1H-imidazole-5-carboxylate + H+ in the cytosol. 5-Hydroxyisourate amidohydrolase, encoded by A17Y_RS17190 or WP_000126520.1.
- Adenosine + H2O + H+ => Inosine + Ammonium in the cytosol. Adenosine Deaminase (EC 3.5.4.4), encoded by WP_000567511.1 or A17Y_RS14620. Rhea 24411; KEGG R01560; MetaNetX MNXR95432.
- Inosine + phosphate <=> Hypoxanthine + alpha-D-Ribose 1-phosphate in the cytosol. Purine-Nucleoside Phosphorylase (Inosine) (EC 2.4.2.1, 2.4.2.15), encoded by A17Y_RS22590 or A17Y_RS10215 or (WP_000283878.1 or WP_000224879.1). Rhea 27649; KEGG R01863; MetaNetX MNXR103347.
- Deoxyinosine + phosphate <=> 2-Deoxy-D-ribose 1-phosphate + Hypoxanthine in the cytosol. Purine-Nucleoside Phosphorylase (Deoxyinosine) (EC 2.4.2.1, 2.4.2.4), encoded by A17Y_RS22590 or A17Y_RS10215 or (WP_000283878.1 or WP_000224879.1). Rhea 27753; KEGG R02748; MetaNetX MNXR103348.
- 2-deoxyadenosine + phosphate <=> 2-Deoxy-D-ribose 1-phosphate + Adenine in the cytosol. Purine-Nucleoside Phosphorylase (Deoxyadenosine) (EC 2.4.2.1), encoded by A17Y_RS22590 or A17Y_RS10215 or (WP_000224879.1 or WP_000283878.1). Rhea 27745; KEGG R02557; MetaNetX MNXR103344.
- Deoxyguanosine + phosphate <=> 2-Deoxy-D-ribose 1-phosphate + Guanine in the cytosol. Purine-Nucleoside Phosphorylase (Deoxyguanosine) (EC 2.4.2.1, 2.4.2.4), encoded by A17Y_RS22590 or A17Y_RS10215 or (WP_000224879.1 or WP_000283878.1). Rhea 27741; KEGG R01969; MetaNetX MNXR103346.
- Guanine + H2O + H+ => Ammonium + Xanthine in the cytosol. Guanine Deaminase (EC 3.5.4.3), encoded by (A17Y_RS08150 or WP_000012245.1) or (WP_000567511.1 or A17Y_RS14620). Rhea 14668; KEGG R01676; MetaNetX MNXR100464.
- Diphosphate + Xanthosine 5-phosphate <=> 5-Phospho-alpha-D-ribose 1-diphosphate + Xanthine in the cytosol. Xanthine phosphoribosyltransferase, reversible (EC 2.4.2.22, 2.4.2.8), encoded by A17Y_RS21860 or A17Y_RS21005 or WP_001291991.1. MetaNetX MNXR70076.
- H2O + NAD+ + Xanthine => H+ + NADH + Urate in the cytosol. Xanthine:NAD+ Oxidoreductase (EC 1.17.1.4), encoded by A17Y_RS08235 and A17Y_RS08225 and A17Y_RS08230. MetaNetX MNXR5348.
- Guanosine + phosphate <=> Guanine + alpha-D-Ribose 1-phosphate in the cytosol. Purine-Nucleoside Phosphorylase (Guanosine) (EC 2.4.2.1, 2.4.2.15), encoded by A17Y_RS22590 or A17Y_RS10215 or (WP_000224879.1 or WP_000283878.1). Rhea 13236; KEGG R02147; MetaNetX MNXR103345.
- Nebularine + phosphate <=> Purine + alpha-D-Ribose 1-phosphate in the cytosol. Purine nucleoside:orthophosphate ribosyltransferase, encoded by WP_000283878.1 or WP_000224879.1.
- Adenosine + H2O => Adenine + D-ribose in the cytosol. adenosine hydrolase (EC 3.2.2.8), encoded by A17Y_RS22355 or A17Y_RS11550 or A17Y_RS22360. MetaNetX MNXR68287.
- Allantoin + H2O => allantoate + H+ in the cytosol. allantoinase (EC 3.5.2.5), encoded by A17Y_RS19855. MetaNetX MNXR81659.
- H2O + IMP => Inosine + phosphate in the cytosol. 5-Nucleotidase (IMP) (EC 3.1.3.5, 3.1.3.99), encoded by A17Y_RS01385 or A17Y_RS19985 or A17Y_RS01395 or A17Y_RS01400. Rhea 27721; KEGG R01126; MetaNetX MNXR102030.
- NAD+ + (-)-Ureidoglycolate => H+ + NADH + Oxalureate in the cytosol. ureidoglycolate dehydrogenase (EC 1.1.1.154), encoded by (WP_000214542.1 or A17Y_RS19830 or WP_000703882.1) or (WP_000703882.1 or A17Y_RS19830 or WP_000214542.1). MetaNetX MNXR5296.
- NADP+ + (-)-Ureidoglycolate <=> H+ + NADPH + Oxalureate in the cytosol. (S)-urdglyc[c]:nad[c]P+ oxidoreductase (EC 1.1.1.154), encoded by (A17Y_RS19830 or WP_000703882.1 or WP_000214542.1) or (WP_000214542.1 or WP_000703882.1 or A17Y_RS19830). MetaNetX MNXR6856.

Genes: A17Y_RS19800, A17Y_RS19805, A17Y_RS17190, WP_000126520.1, WP_000567511.1, A17Y_RS14620, A17Y_RS22355, A17Y_RS11550, A17Y_RS22360, A17Y_RS19855, A17Y_RS08150, WP_000012245.1, A17Y_RS01385, A17Y_RS19985, A17Y_RS01395, A17Y_RS01400, WP_000283878.1, WP_000224879.1, A17Y_RS22590, A17Y_RS10215, WP_000214542.1, A17Y_RS19830, WP_000703882.1, A17Y_RS21860, A17Y_RS21005, WP_001291991.1, A17Y_RS08235, A17Y_RS08225, A17Y_RS08230